4,5-dichlorocatechol degradation in an organism or community that the file does not name
Subsystem of GCA_003697165.2 (dienerlab/2026_strain_course), a genome-scale metabolic model of an organism or community that the file does not name. It holds 13 reactions and 7 genes.

- H2O + 4-Carboxymethylenebut-2-en-4-olide => H+ + Maleylacetate in the cytosol. 4-Carboxymethylenebut-2-en-4-olide lactonohydrolase (EC 3.1.1.45), encoded by CP033092_2_4456.
- H+ + NADH + Maleylacetate => NAD + 3-Oxoadipate in the cytosol. 3-oxoadipate:NAD+ oxidoreductase (EC 1.3.1.32), encoded by CP033092_2_1142 or CP033092_2_117 or CP033092_2_2327 or CP033092_2_2393 or CP033092_2_2416 or CP033092_2_3471.
- H+ + NADPH + Maleylacetate => NADP + 3-Oxoadipate in the cytosol. 3-oxoadipate:NADP+ oxidoreductase (EC 1.3.1.32), encoded by CP033092_2_1142 or CP033092_2_117 or CP033092_2_2327 or CP033092_2_2393 or CP033092_2_2416 or CP033092_2_3471.
- H2O + 5-Fluoromuconolactone <=> 2 H+ + Maleylacetate + F- in the cytosol. 5-fluoromuconolactone lactonohydrolase (EC 3.1.1.45), encoded by CP033092_2_4456.
- H2O + 4-Fluoromuconolactone <=> 2 H+ + Maleylacetate + F- in the cytosol. 4-fluoromuconolactone lactonohydrolase (EC 3.1.1.45), encoded by CP033092_2_4456.
- H2O + Protoanemonin => H+ + cis-Acetylacrylate in the cytosol. Protoanemonin lactonohydrolase (EC 3.1.1.45), encoded by CP033092_2_4456.
- H2O + cis-2-Chlorodienelactone => H+ + 2-Chloromaleylacetate in the cytosol. rxn03801 (EC 3.1.1.45), encoded by CP033092_2_4456.
- H2O + 2,5-Dichloro-carboxymethylenebut-2-en-4-olide => H+ + 2,5-Dichloro-4-oxohex-2-enedioate in the cytosol. 4-carboxymethylenebut-2-en-4-olide lactonohydrolase (EC 3.1.1.45), encoded by CP033092_2_4456.
- H2O + trans-4-Carboxymethylenebut-2-en-4-olide => H+ + Maleylacetate in the cytosol. 4-carboxymethylenebut-2-en-4-olide lactonohydrolase (EC 3.1.1.45), encoded by CP033092_2_4456.
- H2O + 2,3,5-Trichlorodienelactone => H+ + 2,3,5-Trichloromaleylacetate in the cytosol. 2,3,5-trichlorodienelactone lactonohydrolase (EC 3.1.1.45), encoded by CP033092_2_4456.
- H2O + 3-Chloro-2-methyldienelactone => H+ + 3-Chloro-2-methylmaleylacetate in the cytosol. dienelactone hydrolase (EC 3.1.1.45), encoded by CP033092_2_4456.
- H2O + 2-Chloro-5-methyl-cis-dienelactone => H+ + 2-Chloro-5-methylmaleylacetate in the cytosol. dienelactone hydrolase (EC 3.1.1.45), encoded by CP033092_2_4456.
- H+ + NADH + 5-Methylmaleylacetate => NAD + 2-Methyl-3-oxoadipate in the cytosol. maleylacetate reductase (EC 1.3.1.32), encoded by CP033092_2_1142 or CP033092_2_117 or CP033092_2_2327 or CP033092_2_2393 or CP033092_2_2416 or CP033092_2_3471.

Genes: CP033092_2_1142, CP033092_2_117, CP033092_2_2327, CP033092_2_2393, CP033092_2_2416, CP033092_2_3471, CP033092_2_4456